KBase model GCF_000179395.2: Galactose metabolism
Organism: Corynebacterium variabile DSM 44702
5 reactions and 6 genes.
The model file names no subsystems; reactions are grouped by the subsystem or pathway that their identifiers have in BiGG, VMH, KEGG or MetaCyc, so a group may be only a fragment of its pathway.

- ATP + D-Tagatose 6-phosphate <-> ADP + H+ + D-Tagatose 1,6-biphosphate in the cytosol. ATP:D-tagatose-6-phosphate 1-phosphotransferase (EC 2.7.1.11, 2.7.1.144, 2.7.1.56), encoded by CVAR_RS11055 or CVAR_RS09440.
- UDP-glucose <-> UDP-galactose in the cytosol. UDPglucose 4-epimerase (EC 5.1.3.2), encoded by CVAR_RS08395.
- UDP-galactose <-> UDP-D-galacto-1,4-furanose in the cytosol. UDP-D-galactopyranose furanomutase (EC 5.4.99.9), encoded by CVAR_RS01215.
- UTP + D-Galactose 1-phosphate <-> PPi + UDP-galactose in the cytosol. UTP:alpha-D-galactose-1-phosphate uridylyltransferase (EC 2.7.7.10), encoded by CVAR_RS06725.
- ATP + Galactose <-> ADP + H+ + D-Galactose 1-phosphate in the cytosol. ATP:D-galactose 1-phosphotransferase (EC 2.7.1.6), encoded by CVAR_RS06730.

Genes: CVAR_RS11055, CVAR_RS09440, CVAR_RS08395, CVAR_RS01215, CVAR_RS06725, CVAR_RS06730